tRNA-uridine 2-thiolation (bacteria) in Eshraghiella crossota DSM 2876
Subsystem of Generated by homology with MetaCyc database (JunGeng/Microbiota-D3), a genome-scale metabolic model of Eshraghiella crossota DSM 2876. It holds 3 reactions and 5 genes.

- L-cysteine + -Cys- -> L-alanine + C15812 in the system. cysteine desulfurase;L-cysteine:[protein cysteine] sulfurtransferase, encoded by nifS [WP_005602576.1] or NQ527_RS06055 [WP_005603162.1] or NQ527_RS05830 [WP_005603235.1]. Rhea 17458; KEGG R07460.
- ATP + A(H2) + TusE-S-sulfanylcysteine + a tRNA uridine34 -> AMP + an oxidized electron carrier + diphosphate + H+ + TusE-L-cysteine + a 2-thiouridine in tRNA in the system. tRNA-specific 2-thiouridylase (EC 2.8.1.13), encoded by mnmA [WP_005602572.1].
- an oxidized electron carrier + glycine + GTP + (-)CH2H4folate + H2O + a 2-thiouridine in tRNA -> DIHYDROFOLATE-GLU-N + A(H2) + GDP + 2 H+ + phosphate + a 5-carboxymethylaminomethyl-2-thiouridine34 in tRNA in the system. 5-carboxymethylaminomethyluridine-tRNA synthase, encoded by mnmG [WP_005601753.1].